Nostoc-punctiforme (paromita98/RECONSTRUCTION-OF-GENOME-SCALE-METABOLIC-MODEL): 6-hydroxymethyl-dihydropterin diphosphate biosynthesis III (Chlamydia)
Organism: Nostoc punctiforme
4 reactions and 1 gene.

1. GTP 7,8-8,9-dihydrolase (diphosphate-forming), EC 3.5.4.25
   3 H2O + GTP → PPi + 3 H+ + Formate + 2,5-Diamino-6-(5'-phosphoribosylamino)-4-pyrimidineone  (cytosol)
   Genes: NC_010628_1_4406030_4404459
   KEGG R00425; MetaNetX MNXR100455

2. 2-amino-4-hydroxy-6-(D-erythro-1,2,3-trihydroxypropyl)-7,8-dihydropteridine glycolaldehyde-lyase, EC 4.1.2.25
   Dihydroneopterin → Glycolaldehyde + 6-hydroxymethyl dihydropterin  (cytosol)
   MetaNetX MNXR97415

3. ATP:2-amino-4-hydroxy-6-hydroxymethyl-7,8-dihydropteridine 6'-pyrophosphotransferase, EC 2.7.6.3
   ATP + 6-hydroxymethyl dihydropterin → H+ + AMP + 2-Amino-4-hydroxy-6-hydroxymethyl-7-8-dihydropteridinediphosphate  (cytosol)
   KEGG R03503; MetaNetX MNXR100694

4. 2-amino-4-hydroxy-6-hydroxymethyldihydropteridine diphosphokinase, EC 2.7.6.3
   ATP + 2-amino-6-[1-hydroxyethyl]-7-methyl-7,8-dihydropterin → 2 H+ + AMP + [1-(2-amino-7-methyl-4-oxo-7,8-dihydro-3H-pteridin-6-yl)]ethyl diphosphate  (cytosol)